One subsystem of Pan_Lac_Representatives-bigg2-Ila (Chrats-Melkonian/mi_cheese), a genome-scale metabolic model of an organism or community that the file does not name: 6 reactions and 6 genes.

reaction | equation | compartment | EC | gene rule | PMID
Thiaminase | H2O + Thiamin => 4-Methyl-5-(2-hydroxyethyl)-thiazole + H+ + 4-Amino-5-hydroxymethyl-2-methylpyrimidine | cytosol | 3.5.99.2 | OG1178_CHCC11562_00649 | -
1-deoxy-D-xylulose 5-phosphate synthase | Pyruvate + H+ + Glyceraldehyde 3-phosphate => 1-deoxy-D-xylulose 5-phosphate + CO2 | cytosol | 2.2.1.7 | OG39_CHCC3370_01079 | -
2-dehydropantoate 2-reductase | 2-Dehydropantoate + Nicotinamide adenine dinucleotide phosphate - reduced + H+ <=> (R)-Pantoate + Nicotinamide adenine dinucleotide phosphate | cytosol | 1.1.1.169 | OG65_CHCC3027_02308 | -
S-adenosylmethione:2-demethylmenaquinone methyltransferase | 2-Demethylmenaquinone 8 + S-Adenosyl-L-methionine => H+ + Menaquinone 8 + S-Adenosyl-L-homocysteine | cytosol | - | OG1157_CHCC10675_01355 | -
Pantetheine-phosphate adenylyltransferase | H+ + ATP + Pantetheine 4'-phosphate <=> Diphosphate + Dephospho-CoA | cytosol | 2.7.7.3 | OG852_CHCC3053_01685 | -
2-dehydropantoate 2-reductase | 2-Dehydropantoate + Nicotinamide adenine dinucleotide phosphate - reduced + H+ => (R)-Pantoate + Nicotinamide adenine dinucleotide phosphate | cytosol | 1.1.1.169 | OG65_CHCC3027_02308 or OG1406_CHCC7249_02031 | -

Subsystem: Vitamins Cofactor Biosynthesis